Cyanoamino acid metabolism - Brucella canis SVA13
KEGG pathway bcas00460
Organism: Brucella canis SVA13 (Prokaryotes > Bacteria > Alphaproteobacteria > Brucella)
Projected from a reference pathway through KEGG orthologs, so not all of it need apply to this organism.
Class: Metabolism > Metabolism of other amino acids

[Reactions]
* L-Asparagine => L-Aspartate. L-Asparagine + H2O <=> L-Aspartate + Ammonia (R00485, EC 3.5.1.1). Catalysed by L-asparaginase: DA85_09405, DA85_09415.
* Glycine <=> L-Serine. 5,10-Methylenetetrahydrofolate + Glycine + H2O <=> Tetrahydrofolate + L-Serine (R00945, EC 2.1.2.1). Catalysed by glycine hydroxymethyltransferase: glyA (DA85_03630).
